A KEGG organism pathway
Organism: Deinococcus radiopugnans (Prokaryotes > Bacteria > Deinococcota > Deinococcus)
Genes are placed on KEGG's reference pathway by orthology. The organism may not use every step.

[Reactions]
  2-Hydroxymuconate <=> gamma-Oxalocrotonate (R03966, EC 5.3.2.6). Catalysed by 4-oxalocrotonate tautomerase: QR90_08475, QR90_14965.
  2-Hydroxy-5-methyl-cis,cis-muconate <=> 2-Oxo-5-methyl-cis-muconate (R05389, EC 5.3.2.6). Catalysed by 4-oxalocrotonate tautomerase: QR90_08475, QR90_14965.
  trans-Cinnamate => cis-3-(3-Carboxyethenyl)-3,5-cyclohexadiene-1,2-diol. trans-Cinnamate + Oxygen + NADH + H+ <=> cis-3-(3-Carboxyethenyl)-3,5-cyclohexadiene-1,2-diol + NAD+ (R06783, EC 1.14.12.19). Catalysed by 3-phenylpropionate/trans-cinnamate dioxygenase ferredoxin component: QR90_00970.
  2-Carboxy-2,5-dihydro-5-oxofuran-2-acetate => 2-Oxo-2,3-dihydrofuran-5-acetate. 2-Carboxy-2,5-dihydro-5-oxofuran-2-acetate <=> 2-Oxo-2,3-dihydrofuran-5-acetate + CO2 (R03470, EC 4.1.1.44). Catalysed by 4-carboxymuconolactone decarboxylase: QR90_04295.
  Phenol => 4-Hydroxybenzoate. 4-Hydroxybenzoate <=> Phenol + CO2 (R01238, EC 4.1.1.61). Catalysed by flavin prenyltransferase: QR90_09760.
  Phenylpropanoate => cis-3-(Carboxy-ethyl)-3,5-cyclo-hexadiene-1,2-diol. Phenylpropanoate + Oxygen + NADH + H+ <=> cis-3-(Carboxy-ethyl)-3,5-cyclo-hexadiene-1,2-diol + NAD+ (R06782, EC 1.14.12.19). Catalysed by 3-phenylpropionate/trans-cinnamate dioxygenase ferredoxin component: QR90_00970.

The pathway described above: Degradation of aromatic compounds - Deinococcus radiopugnans
KEGG pathway dsw01220
Class: Pathway map
